A KEGG organism pathway
Organism: Mycoplasmoides gallisepticum NC96_1596-4-2P (Prokaryotes > Bacteria > Mycoplasmatota > Mycoplasmoides)
Derived from the reference map by orthology, which does not show that the pathway is active here.
Only part of this genome's gene assignments is listed here.

Genes:
- pfkA (HFMG96NCA_3762): 6-phosphofructokinase 1 [K00850; EC 2.7.1.11]
- eno (HFMG96NCA_3988): enolase 1/2/3 [K01689; EC 4.2.1.11]
- dnaK (HFMG96NCA_4315): molecular chaperone DnaK [K04043]
- groEL (HFMG96NCA_3747): chaperonin GroEL [K04077; EC 5.6.1.7]
- rnr (HFMG96NCA_3636): ribonuclease R [K12573; EC 3.1.13.1]
- cvfA (HFMG96NCA_3726): ribonucrease Y [K18682; EC 3.1.-.-]

Name of this pathway: RNA degradation - Mycoplasmoides gallisepticum NC96_1596-4-2P
KEGG pathway mgnc03018
Class: Genetic Information Processing > Folding, sorting and degradation
